Cardiolipin Biosynthesis CL(i-12:0/i-12:0/13:0/15:0) (SMP0430958)

Organism: Mus musculus
Category: Metabolite Pathway / Metabolic

Description:
Cardiolipin (CL) is an important component of the inner mitochondrial membrane where it constitutes about 20% of the total lipid composition. It is essential for the optimal function of numerous enzymes that are involved in mitochondrial energy metabolism (Wikipedia). Cardiolipin biosynthesis occurs mainly in the mitochondria, but there also exists an alternative synthesis route for CDP-diacylglycerol that takes place in the endoplasmic reticulum. This second route may supplement this pathway. All membrane-localized enzymes are coloured dark green in the image. First, dihydroxyacetone phosphate (or glycerone phosphate) from glycolysis is used by the cytosolic enzyme glycerol-3-phosphate dehydrogenase [NAD(+)] to synthesize sn-glycerol 3-phosphate. Second, the mitochondrial outer membrane enzyme glycerol-3-phosphate acyltransferase esterifies an acyl-group to the sn-1 position of sn-glycerol 3-phosphate to form 1-acyl-sn-glycerol 3-phosphate (lysophosphatidic acid or LPA). Third, the enzyme 1-acyl-sn-glycerol-3-phosphate acyltransferase converts LPA into phosphatidic acid (PA or 1,2-diacyl-sn-glycerol 3-phosphate) by esterifying an acyl-group to the sn-2 position of the glycerol backbone. PA is then transferred to the inner mitochondrial membrane to continue cardiolipin synthesis. Fourth, magnesium-dependent phosphatidate cytidylyltransferase catalyzes the conversion of PA into CDP-diacylglycerol. Fifth, CDP-diacylglycerol--glycerol-3-phosphate 3-phosphatidyltransferase synthesizes phosphatidylglycerophosphate (PGP). Sixth, phosphatidylglycerophosphatase and protein-tyrosine phosphatase dephosphorylates PGP to form phosphatidylglycerol (PG). Last, cardiolipin synthase catalyzes the synthesis of cardiolipin by transferring a phosphatidyl group from a second CDP-diacylglycerol to PG. It requires a divalent metal cation cofactor.

Proteins:
Glycerol-3-phosphate dehydrogenase [NAD(+)], cytoplasmic (Gpd1, P13707); Glycerol-3-phosphate dehydrogenase [NAD(+)], cytoplasmic (Gpd1, Q5DTS5); 1-Acyl-sn-glycerol-3-phosphate acyltransferase epsilon (Agpat5, Q9D1E8); 1-acyl-sn-glycerol-3-phosphate acyltransferase epsilon (Agpat5, Q8CGN6); Phosphatidate cytidylyltransferase 2 (Cds2, Q99L43); Phosphatidate cytidylyltransferase 2 (Cds2, Q6NSU1); CDP-diacylglycerol--glycerol-3-phosphate 3-phosphatidyltransferase, mitochondrial (Pgs1, Q8BHF7); CDP-diacylglycerol--glycerol-3-phosphate 3-phosphatidyltransferase, mitochondrial (Pgs1, Q8R4R7); Phosphatidylglycerophosphatase and protein-tyrosine phosphatase 1 (Ptpmt1, Q66GT5); Phosphatidylglycerophosphatase and protein-tyrosine phosphatase 1 (Ptpmt1, Q9D622); Glycerol-3-phosphate acyltransferase; Cardiolipin synthase

Genes in the diagram:
Gpam, Crls1

Metabolites:
CDP-DG(i-12:0/i-12:0); Coenzyme A; Cytidine monophosphate; Cytidine triphosphate; Dihydroxyacetone phosphate; Glycerol 3-phosphate; Hydrogen Ion; Isododecanoyl-CoA; LysoPA(i-12:0/0:0); NAD; NADH; PA(i-12:0/i-12:0); PG(16:0/16:0); PGP(i-12:0/i-12:0); Phosphate; Pyrophosphate; Water

Reactions among these elements:
1. Dihydroxyacetone phosphate + NADH => Glycerol 3-phosphate + NAD; enzyme: Glycerol-3-phosphate dehydrogenase [NAD(+)], cytoplasmic (Gpd1)
2. Isododecanoyl-CoA + Glycerol 3-phosphate => Coenzyme A + LysoPA(i-12:0/0:0); enzyme: Glycerol-3-phosphate acyltransferase
3. LysoPA(i-12:0/0:0) + Isododecanoyl-CoA => PA(i-12:0/i-12:0) + Coenzyme A; enzyme: 1-Acyl-sn-glycerol-3-phosphate acyltransferase epsilon
4. Cytidine triphosphate + PA(i-12:0/i-12:0) => Pyrophosphate + CDP-DG(i-12:0/i-12:0); enzyme: Phosphatidate cytidylyltransferase 2
5. CDP-DG(i-12:0/i-12:0) + Glycerol 3-phosphate => PGP(i-12:0/i-12:0) + Cytidine monophosphate; enzyme: CDP-diacylglycerol--glycerol-3-phosphate 3-phosphatidyltransferase, mitochondrial

References:
PMID 3027100, PMID 3755721, PMID 3015943, PMID 1721057, PMID 16682971, PMID 16141072